TCA cycle in Acinetobacter baumannii strain 470.3353
Subsystem of iCN718 strain model 470.3353, a genome-scale metabolic model of Acinetobacter baumannii strain 470.3353. It holds 11 reactions and 17 genes.

- Acetyl-CoA + H2O + Oxaloacetate => Citrate + CoA + H+ in the cytosol. Citrate synthase (EC 2.3.3.1, 2.3.3.16, 2.3.3.3), encoded by ABAYE0773.
- Citrate <=> Isocitrate in the cytosol. Aconitate hydratase (EC 4.2.1.3), encoded by ABAYE1432 or ABAYE3228 or ABAYE3791.
- Isocitrate + NADP+ => 2-Oxoglutarate + CO2 + NADPH in the cytosol. Isocitrate dehydrogenase (NADP) (EC 1.1.1.42), encoded by ABAYE0980 or ABAYE0982.
- 2-Oxoglutarate + H+ + Lipoamide C8H15NOS2 => CO2 + S Succinyldihydrolipoamide C12H20NO4S2 in the cytosol. Oxoglutarate dehydrogenase (lipoamide) (EC 1.2.4.2), encoded by ABAYE0780.
- CoA + S Succinyldihydrolipoamide C12H20NO4S2 => Dihydrolipoamide C8H17NOS2 + Succinyl-CoA in the cytosol. Oxoglutarate dehydrogenase (dihydrolipoamide S-succinyltransferase) (EC 2.3.1.61), encoded by ABAYE0781.
- ATP C10H12N5O13P3 + CoA + Succinate <=> ADP C10H12N5O10P2 + Phosphate + Succinyl-CoA in the cytosol. Succinyl-CoA synthetase (ADP-forming) (EC 6.2.1.5), encoded by ABAYE0783 and ABAYE0784.
- FAD + Succinate => FADH2 + Fumarate in the cytosol. Succinate dehydrogenase (EC 1.3.5.1), encoded by ABAYE0774 and ABAYE0775 and ABAYE0776 and sdhB.
- Fumarate + Menaquinol 8 => Menaquinone 8 + Succinate in the cytosol. Fumarate reductase, encoded by ABAYE0774 and ABAYE0775 and ABAYE0776 and sdhB.
- 2-Demethylmenaquinol 8 + Fumarate => 2-Demethylmenaquinone 8 + Succinate in the cytosol. Fumarate reductase (EC 1.3.99.1), encoded by ABAYE0774 and ABAYE0775 and ABAYE0776 and sdhB.
- Fumarate + H2O <=> L-Malate in the cytosol. Fumarase (EC 4.2.1.2), encoded by ABAYE1563 or ABAYE3284.
- L-Malate + NAD+ <=> H+ + NADH + Oxaloacetate in the cytosol. Malate dehydrogenase (EC 1.1.1.299, 1.1.1.37), encoded by ABAYE0465.

Genes: ABAYE0773, ABAYE1432, ABAYE3228, ABAYE3791, ABAYE0980, ABAYE0982, ABAYE0780, ABAYE0781, ABAYE0783, ABAYE0784, ABAYE0774, ABAYE0775, ABAYE0776, sdhB, ABAYE1563, ABAYE3284, ABAYE0465